One subsystem of The Consensus Genome-Scale Metabolic Model of Yeast (hongzhonglu/digital_cell_course), a genome-scale metabolic model of Saccharomyces cerevisiae S288C: 23 reactions and 15 genes.

- H+ + S-adenosyl-L-methionine -> CO2 + S-adenosylmethioninamine in the cytoplasm. adenosylmethionine decarboxylase (EC 4.1.1.50), encoded by SPE2. PMID 3087344.
- putrescine + S-adenosylmethioninamine -> 5'-S-methyl-5'-thioadenosine + H+ + spermidine in the cytoplasm. spermidine synthase (EC 2.5.1.16), encoded by SPE3.
- H2O [cytoplasm] + spermidine [cytoplasm] + ubiquinone-6 [mitochondrion] -> 4-aminobutanal [cytoplasm] + trimethylenediamine [cytoplasm] + ubiquinol-6 [mitochondrion]. deoxyhypusine synthase, cytosolic/mitochondrial (EC 2.5.1.46), encoded by DYS1.
- 4-aminobutanal + H2O + NADP(+) <-> gamma-aminobutyrate + 2 H+ + NADPH in the cytoplasm. 4-Aminobutyraldehyde:NAD+ oxidoreductase (EC 1.2.1.3), encoded by HFD1. added after new annotation (PR #142)
- 4-aminobutanal + H2O + NAD -> gamma-aminobutyrate + 2 H+ + NADH in the cytoplasm. 4-aminobutanal:NAD+ 1-oxidoreductase; 4-aminobutyraldehyde:NAD+ oxidoreductase (EC 1.2.1.3), encoded by HFD1. added after new annotation (PR #142)
- S-adenosylmethioninamine + spermidine -> 5'-S-methyl-5'-thioadenosine + H+ + spermine in the cytoplasm. spermine synthase (EC 2.5.1.22), encoded by SPE4.
- H2O + oxygen + spermine -> 3-aminopropanal + hydrogen peroxide + spermidine in the cytoplasm. poylamine oxidase (EC 1.5.3.17), encoded by FMS1. PMID 12670477.
- acetyl-CoA + spermidine -> CoA + H+ + N(1)-acetylspermidine in the cytoplasm. spermidine acetyltransferase, no gene assigned.
- acetyl-CoA + spermine -> CoA + H+ + N(1)-acetylspermine in the cytoplasm. diamine transaminase, encoded by PAA1.
- 4-aminobutanal + H2O + NAD -> gamma-aminobutyrate + 2 H+ + NADH in the mitochondrion. Aminobutyraldehyde dehydrogenase (EC 1.2.1.5), encoded by ALD4.
- 2-oxoglutarate + erythro-4-hydroxy-L-glutamic acid -> 4-hydroxy-2-oxoglutarate + L-glutamate in the cytoplasm. L-erythro-4-hydroxyglutamate:2-oxoglutarate aminotransferase (EC 2.6.1.1), encoded by AAT2.
- ATP + L-glutamate -> ADP + L-gamma-glutamyl phosphate in the cytoplasm. glutamate 5-kinase (EC 2.7.2.11), encoded by PRO1.
- H+ + L-gamma-glutamyl phosphate + NADPH -> L-glutamic 5-semialdehyde + NADP(+) + phosphate in the cytoplasm. glutamate-5-semialdehyde dehydrogenase (EC 1.2.1.41), encoded by PRO2.
- L-glutamic 5-semialdehyde <-> 1-pyrroline-5-carboxylate + H+ + H2O in the cytoplasm. L-glutamate 5-semialdehyde dehydratase, no gene assigned.
- 1-pyrroline-5-carboxylate + 2 H+ + NADPH -> L-proline + NADP(+) in the cytoplasm. pyrroline-5-carboxylate reductase (EC 1.5.1.2), encoded by PRO3.
- 2-oxoglutarate + erythro-4-hydroxy-L-glutamic acid -> 4-hydroxy-2-oxoglutarate + L-glutamate in the mitochondrion. L-erythro-4-hydroxyglutamate:2-oxoglutarate aminotransferase (EC 2.6.1.1), encoded by AAT1.
- 2-oxoglutarate + erythro-4-hydroxy-L-glutamic acid -> 4-hydroxy-2-oxoglutarate + L-glutamate in the peroxisome. L-erythro-4-hydroxyglutamate:2-oxoglutarate aminotransferase (EC 2.6.1.1), encoded by AAT2.
- H+ + ornithine -> CO2 + putrescine in the cytoplasm. ornithine decarboxylase (EC 4.1.1.17), encoded by SPE1.
- 2-oxoglutarate + ornithine -> L-glutamate + L-glutamic 5-semialdehyde in the cytoplasm. ornithine transaminase (EC 2.6.1.13), encoded by CAR2.
- 1-pyrroline-3-hydroxy-5-carboxylic acid + H+ + H2O -> L-4-hydroxyglutamic semialdehyde in the mitochondrion. L-1-pyrroline-3-hydroxy-5-carboxylate spontaneous conversion to L-4-hydroxyglutamate semialdehyde, no gene assigned.
- H2O + NAD + N4-Acetylaminobutanal <-> 2 H+ + NADH + 4-Acetamidobutanoate in the cytoplasm. N4-Acetylaminobutanal:NAD+ oxidoreductase (EC 1.2.1.3), encoded by HFD1. added after new annotation (PR #142)
- N-phosphocreatine -> phosphate + creatinine in the cytoplasm. R07420, no gene assigned. added after the Biolog update (PR #149); seed:rxn05129;N-phosphocreatine_P Source
- ADP + H+ + N(omega)-phospho-L-arginine <-> ATP + L-arginine in the cytoplasm. ATP:L-arginine Nomega-phosphotransferase (EC 2.7.3.3), no gene assigned. added after the Biolog update (PR #149); rhea:22940;N(omega)-phospho-L-arginine_P Source

Genes: SPE2, ALD4, DYS1, PRO1, PRO2, AAT2, AAT1, SPE1, CAR2, FMS1, PRO3, SPE3, SPE4, PAA1, HFD1

Subsystem: Arginine and proline metabolism